A KEGG organism pathway
Organism: Bacillus sp. SB49 (Prokaryotes > Bacteria > Bacilli > Bacillus)
Projected from a reference pathway through KEGG orthologs, so not all of it need apply to this organism.

Interactions and regulation (reference wiring, genes placed by orthology):
- Key: -> activation, -| inhibition, => induced expression, =| repressed expression, --- binding, -+- dissociation, ..> indirect effect, -/- lost interaction, ... state change.
- Sulfate/Thiosulfate is linked to M662_02030 [cysA] (relation type not given)
- Orthophosphate is linked to the complex of M662_11915 [pstB] + pstA + pstC + M662_11930 [pstS] (relation type not given)
- L-Glutamine is linked to the complex of M662_11855 [glnQ]/M662_14865 [glnQ] + M662_14870 [glnP] + M662_14875 [glnH] (relation type not given)
- Teichoic acid is linked to the complex of tagH + M662_16630 [tagG] (relation type not given)
- Hemine is linked to the complex of M662_15215 [hrtA] + M662_15210 [hrtB] (relation type not given)
- Fe3+ is linked to the complex of M662_17805 [afuC] + M662_17795 [afuA] (relation type not given)
- Molybdate is linked to the complex of modB + modA (relation type not given)
- L-Cystine is linked to the complex of M662_04310 [tcyB] + M662_04305 [tcyA] (relation type not given)
- Bacitracin is linked to the complex of M662_18730 [bceA] + M662_18735 [bceB] (relation type not given)
- Maltose/Maltodextrin is linked to ugpC (relation type not given)
- Betaine/Choline/L-Proline is linked to the complex of M662_09770 [opuA] + M662_09775 [opuC] (relation type not given)
- Galactose oligosaccharide/Cyclomaltodextrin/Maltodextrin is linked to ugpC (relation type not given)
- L-Valine/L-Leucine/L-Isoleucine is linked to the complex of M662_15060 [livF] + M662_15065 [livG] + M662_15070 [livM] + M662_15075 [livH] + M662_15055 [livK] (relation type not given)
- Melibiose/Raffinose/Isomaltotriose is linked to the complex of ugpC + M662_03745 [msmG]/M662_15560 [msmG] + M662_03740 [msmF] + M662_03735 [msmE]/M662_15570 [msmE] (relation type not given)
- Lactose/L-Arabinose is linked to the complex of M662_02865 [lacG] + M662_02860 [lacF] + M662_02855 [lacE] (relation type not given)
- Mannitol/D-Sorbitol is linked to ugpC (relation type not given)
- D-Methionine is linked to the complex of M662_13965 [metN]/M662_18430 [metN] + M662_13960 [metI]/M662_18425 [metI] + M662_13955 [metQ]/M662_18420 [metQ] (relation type not given)
- Sucrose/Maltose/alpha,alpha-Trehalose is linked to ugpC (relation type not given)
- Oligopeptide is linked to the complex of M662_05895 [oppF] + M662_05890 [oppD] + M662_05885 [oppC] + M662_05880 [oppB] + M662_00045 [oppA]/M662_05875 [oppA] (relation type not given)
- Dipeptide is linked to the complex of M662_07245 [dppD] + M662_07240 [dppC] + M662_07235 [dppB1] + M662_07250 [dppE] (relation type not given)
- N-Acetyl-D-glucosamine is linked to the complex of M662_14920 [ngcG] + M662_14925 [ngcF] + M662_14930 [ngcE] (relation type not given)
- Glutathione is linked to the complex of M662_03520 [gsiD] + M662_03515 [gsiC] + M662_03510 [gsiB] (relation type not given)
- Cellobiose is linked to the complex of ugpC + M662_11150 [cebG] + M662_11155 [cebF] + M662_11160 [cebE] (relation type not given)
- alpha-1,5-L-Arabinobiose/alpha-1,5-L-Arabinotriose/alpha-1,5-L-Arabinotetraose is linked to ugpC (relation type not given)
- Chitobiose is linked to ugpC (relation type not given)
- Fe(III)dicitrate is linked to the complex of M662_03435 [fecB] + M662_03440 [fecC] + M662_03445 [fecD] (relation type not given)
- Coelichelin/Fe-enterobactin is linked to the complex of M662_16330 [fagD] + M662_16325 [fepD] + M662_16315 [fepC] (relation type not given)
- Fe(III)hydroxamate is linked to the complex of M662_06945 [fhuD] + M662_06950 [fhuB] (relation type not given)
- D-Glucose/D-Mannose is linked to ugpC (relation type not given)
- Adenosine/Inosine/Uridine is linked to the complex of M662_02065 [bmpA]/M662_09490 [bmpA] + M662_09505 [nupC] + M662_09495 [nupA] + M662_09500 [nupB] (relation type not given)
- Zinc cation is linked to the complex of M662_04315 [znuC] + M662_04320 [znuB] + M662_04330 [znuA]/M662_15195 [znuA] (relation type not given)
- AI-2/D-Ribose/D-Xylose is linked to the complex of M662_07875 [rbsA] + rbsC + rbsB (relation type not given)
- Biotin is linked to M662_18005 [bioY]/M662_18485 [bioY] (relation type not given)
- Biotin is linked to the complex of M662_01080 [ecfT]/M662_10910 [ecfT] + M662_01070 [ecfA1] + M662_18005 [bioY]/M662_18485 [bioY] + M662_01075 [ecfA2] (relation type not given)

Genes:
- M662_02030: ABC transporter ATP-binding protein [K02045; EC 7.3.2.3]
- modA (M662_00315): (GenBank) molybdate ABC transporter substrate-binding protein [K02020]
- modB (M662_00310): (GenBank) molybdate ABC transporter permease subunit [K02018]
- M662_17795: Fe(3+) ABC transporter substrate-binding protein [K02012]
- M662_17805: ABC transporter ATP-binding protein [K02010; EC 7.2.2.7]
- M662_09775: ABC transporter permease/substrate-binding protein [K05845]
- M662_09770: ABC transporter ATP-binding protein [K05847; EC 7.6.2.9]
- ugpC (M662_05420): (GenBank) sn-glycerol-3-phosphate ABC transporter ATP-binding protein UgpC [K10112; EC 7.5.2.-]
- M662_03735: extracellular solute-binding protein [K10117]
- M662_15570: extracellular solute-binding protein [K10117]
- M662_03740: sugar ABC transporter permease [K10118]
- M662_03745: carbohydrate ABC transporter permease [K10119]
- M662_15560: carbohydrate ABC transporter permease [K10119]
- M662_02855: extracellular solute-binding protein [K10188]
- M662_02860: sugar ABC transporter permease [K10189]
- M662_02865: carbohydrate ABC transporter permease [K10190]
- M662_14930: extracellular solute-binding protein [K10200]
- M662_14925: sugar ABC transporter permease [K10201]
- M662_14920: carbohydrate ABC transporter permease [K10202]
- M662_11160: carbohydrate ABC transporter substrate-binding protein [K10240]
- M662_11155: sugar ABC transporter permease [K10241]
- M662_11150: carbohydrate ABC transporter permease [K10242]
- M662_02065: BMP family ABC transporter substrate-binding protein [K07335]
- M662_09490: BMP family ABC transporter substrate-binding protein [K07335]
- M662_09500: ABC transporter permease [K23535]
- M662_09505: ABC transporter permease [K23536]
- M662_09495: ABC transporter ATP-binding protein [K23537]
- rbsB (M662_07885): (GenBank) ribose ABC transporter substrate-binding protein RbsB [K10439]
- rbsC (M662_07880): (GenBank) ribose ABC transporter permease [K10440]
- M662_07875: sugar ABC transporter ATP-binding protein [K10441; EC 7.5.2.7]
- rbsD (M662_07870): (GenBank) D-ribose pyranase [K06726; EC 5.4.99.62]
- M662_11930: PstS family phosphate ABC transporter substrate-binding protein [K02040]
- pstC (M662_11925): (GenBank) phosphate ABC transporter permease subunit PstC [K02037]
- pstA (M662_11920): (GenBank) phosphate ABC transporter permease PstA [K02038]
- M662_11915: phosphate ABC transporter ATP-binding protein [K02036; EC 7.3.2.1]
- M662_14875: glutamine ABC transporter substrate-binding protein [K10036]
- M662_14870: amino acid ABC transporter permease [K10037]
- M662_11855: ATP-binding cassette domain-containing protein [K10038; EC 7.4.2.1]
- M662_14865: amino acid ABC transporter ATP-binding protein [K10038; EC 7.4.2.1]
- M662_04305: transporter substrate-binding domain-containing protein [K02424]
- M662_04310: amino acid ABC transporter permease [K10009]
- M662_15055: ABC transporter substrate-binding protein [K01999]
- M662_15075: branched-chain amino acid ABC transporter permease [K01997]
- M662_15070: branched-chain amino acid ABC transporter permease [K01998]
- M662_15065: ABC transporter ATP-binding protein [K01995]
- M662_15060: ABC transporter ATP-binding protein [K01996]
- M662_13955: MetQ/NlpA family ABC transporter substrate-binding protein [K02073]
- M662_18420: MetQ/NlpA family ABC transporter substrate-binding protein [K02073]
- M662_13960: ABC transporter permease [K02072]
- M662_18425: ABC transporter permease [K02072]
- M662_13965: methionine ABC transporter ATP-binding protein [K02071]
- M662_18430: methionine ABC transporter ATP-binding protein [K02071]
- M662_00045: peptide ABC transporter substrate-binding protein [K15580]
- M662_05875: peptide ABC transporter substrate-binding protein [K15580]
- M662_05880: ABC transporter permease [K15581]
- M662_05885: ABC transporter permease [K15582]
- M662_05890: ABC transporter ATP-binding protein [K15583]
- M662_05895: ATP-binding cassette domain-containing protein [K10823]
- M662_07250: peptide ABC transporter substrate-binding protein [K16199]
- M662_07235: ABC transporter permease [K16200]
- M662_07240: ABC transporter permease [K16201]
- M662_07245: ABC transporter ATP-binding protein [K16202]
- M662_03510: glutathione ABC transporter substrate-binding protein [K13889]
- M662_03515: ABC transporter permease subunit [K13890]
- M662_03520: ABC transporter permease subunit [K13891]
- M662_03435: ABC transporter substrate-binding protein [K23181]
- M662_03445: iron chelate uptake ABC transporter family permease subunit [K23182]
- M662_03440: iron ABC transporter permease [K23183]
- M662_16330: iron-siderophore ABC transporter substrate-binding protein [K25286]
- M662_16325: iron ABC transporter permease [K23186]
- M662_16315: ABC transporter ATP-binding protein [K23188; EC 7.2.2.17, 7.2.2.-]
- M662_06945: iron-siderophore ABC transporter substrate-binding protein [K23227]
- M662_06950: iron ABC transporter permease [K23228]
- M662_04330: zinc ABC transporter solute-binding protein [K09815]
- M662_15195: ZinT/AdcA family metal-binding protein [K09815]
- M662_04320: metal ABC transporter permease [K09816]
- M662_04315: metal ABC transporter ATP-binding protein [K09817; EC 7.2.2.20]
- M662_18005: biotin transporter BioY [K03523]
- M662_18485: biotin transporter BioY [K03523]
- M662_01080: energy-coupling factor transporter transmembrane protein EcfT [K16785]
- M662_10910: energy-coupling factor transporter transmembrane protein EcfT [K16785]
- M662_01070: energy-coupling factor ABC transporter ATP-binding protein [K16786; EC 7.-.-.-]
- M662_01075: energy-coupling factor ABC transporter ATP-binding protein [K16787; EC 7.-.-.-]
- M662_16630: ABC transporter permease [K09692]
- tagH (M662_16625): (GenBank) teichoic acids export ABC transporter ATP-binding subunit TagH [K09693; EC 7.5.2.4]
- M662_15210: ABC transporter permease [K09813]
- M662_15215: ABC transporter ATP-binding protein [K09814; EC 7.6.2.-]
- M662_18735: ABC transporter permease [K11632]
- M662_18730: ABC transporter ATP-binding protein [K11631]
- M662_18530: ABC transporter permease [K09811]
- ftsE (M662_14620): (GenBank) cell division ATP-binding protein FtsE [K09812]
- M662_14815: ABC transporter permease [K16918]
- M662_01415: hypothetical protein [K16919]
- M662_01410: ABC transporter ATP-binding protein [K16921]
- M662_14820: ABC transporter ATP-binding protein [K16920]
- M662_08265: ABC transporter ATP-binding protein [K18889]
- M662_08270: ABC transporter ATP-binding protein [K18890]
- M662_15175: ABC transporter ATP-binding protein [K18104; EC 7.6.2.2]
- M662_18310: ABC transporter ATP-binding protein [K18887]
- M662_18305: ABC transporter ATP-binding protein [K18888]
- cydC (M662_01305): (GenBank) thiol reductant ABC exporter subunit CydC [K16012]
- cydD (M662_01300): (GenBank) thiol reductant ABC exporter subunit CydD [K16013]
- abc-f (M662_07805): (GenBank) ABC-F type ribosomal protection protein [K18231]

The pathway described above: ABC transporters - Bacillus sp. SB49
KEGG pathway basb02010
Class: Environmental Information Processing > Membrane transport

The ATP-binding cassette (ABC) transporters form one of the largest known protein families, and are widespread in bacteria, archaea, and eukaryotes. They couple ATP hydrolysis to active transport of a wide variety of substrates such as ions, sugars, lipids, sterols, peptides, proteins, and drugs. The structure of a prokaryotic ABC transporter usually consists of three components; typically two integral membrane proteins each having six transmembrane segments, two peripheral proteins that bind and hydrolyze ATP, and a periplasmic (or lipoprotein) substrate-binding protein. Many of the genes for the three components form operons as in fact observed in many bacterial and archaeal genomes. On the other hand, in a typical eukaryotic ABC transporter, the membrane spanning protein and the ATP-binding protein are fused, forming a multi-domain protein with the membrane-spanning domain (MSD) and the nucleotide-binding domain (NBD).
